Ascorbate and aldarate metabolism - Sulfitobacter sp. JL08
KEGG pathway suli00053
Organism: Sulfitobacter sp. JL08 (Prokaryotes > Bacteria > Alphaproteobacteria > Sulfitobacter)
Derived from the reference map by orthology, which does not show that the pathway is active here.
Class: Metabolism > Carbohydrate metabolism

UDP-GlcA/GalA biosynthesis, UDP-Glc => UDP-GlcA => UDP-GalA (module M00999, complete in this genome):
1. UDP-glucose => UDP-glucuronate. UDP-glucose + H2O + 2 NAD+ <=> UDP-glucuronate + 2 NADH + 2 H+ (R00286, EC 1.1.1.22). Catalysed by UDPglucose 6-dehydrogenase: C1J05_20880.
2. UDP-glucuronate <=> UDP-D-galacturonate (R01385, EC 5.1.3.6). Catalysed by UDP-glucuronate 4-epimerase: C1J05_18900.

Further reactions:
D-Glucuronolactone <=> D-Glucarate. D-Glucuronolactone + NAD+ + 2 H2O <=> D-Glucarate + NADH + H+ (R02957, EC 1.2.1.3). Catalysed by aldehyde dehydrogenase (NAD+): C1J05_00245, C1J05_00655, C1J05_00785.
D-Glucarate <=> 5-Dehydro-4-deoxy-D-glucarate. D-Glucarate <=> 5-Dehydro-4-deoxy-D-glucarate + H2O (R02752, EC 4.2.1.40). Catalysed by glucarate dehydratase: C1J05_17405.
2,5-Dioxopentanoate <=> 2-Oxoglutarate. 2,5-Dioxopentanoate + NADP+ + H2O <=> 2-Oxoglutarate + NADPH + H+ (R00264, EC 1.2.1.3). Catalysed by aldehyde dehydrogenase (NAD+): C1J05_00245, C1J05_00655, C1J05_00785.
D-Glucarate <=> 2-Dehydro-3-deoxy-D-glucarate. D-Glucarate <=> 2-Dehydro-3-deoxy-D-glucarate + H2O (R08056, EC 4.2.1.40). Catalysed by glucarate dehydratase: C1J05_17405.
D-Galacturonate => D-Galactaro-1,5-lactone. D-Galacturonate + NAD+ <=> D-Galactaro-1,5-lactone + NADH + H+ (R10841, EC 1.1.1.203). Catalysed by uronate dehydrogenase: C1J05_08125.

Modules complete in this genome:
UDP-GlcA/GalA biosynthesis, UDP-Glc => UDP-GlcA => UDP-GalA (M00999)
